# Biosynthesis of cofactors - Aquihabitans sp. G128 (part 1 of 2)
KEGG pathway aqz01240
Organism: Aquihabitans sp. G128 (Prokaryotes > Bacteria > Actinomycetota > Aquihabitans)
Genes are placed on KEGG's reference pathway by orthology. The organism may not use every step.
Class: Pathway map

[Cobalamin biosynthesis, cobyrinate a,c-diamide => cobalamin (module M00122, complete in this genome)]
Step 1: Cob(II)yrinate a,c diamide => Adenosyl cobyrinate a,c diamide. 2 ATP + 2 Cob(II)yrinate a,c diamide + [Reduced NADPH---hemoprotein reductase] <=> 2 Triphosphate + 2 Adenosyl cobyrinate a,c diamide + [Oxidized NADPH---hemoprotein reductase] (R12184, EC 2.5.1.17). Catalysed by cob(I)alamin adenosyltransferase: KSP35_00410; cob(I)alamin adenosyltransferase: cobO (KSP35_12305).
Step 2: Adenosyl cobyrinate a,c diamide => Adenosyl cobyrinate hexaamide. Adenosyl cobyrinate a,c diamide + 4 L-Glutamine + 4 ATP + 4 H2O <=> Adenosyl cobyrinate hexaamide + 4 L-Glutamate + 4 Orthophosphate + 4 ADP (R05225, EC 6.3.5.10). Catalysed by adenosylcobyric acid synthase: KSP35_12340.
Step 3: Adenosyl cobyrinate hexaamide => Adenosyl cobinamide. ATP + Adenosyl cobyrinate hexaamide + (R)-1-Aminopropan-2-ol <=> ADP + Orthophosphate + Adenosyl cobinamide (R07302, EC 6.3.1.10). Catalysed by adenosylcobinamide-phosphate synthase: KSP35_12330.
Step 4: Adenosyl cobinamide => Adenosyl cobinamide phosphate. Adenosyl cobinamide + ATP <=> Adenosyl cobinamide phosphate + ADP (R05221, EC 2.7.1.156). Catalysed by adenosylcobinamide kinase / adenosylcobinamide-phosphate guanylyltransferase: KSP35_12320. Alternatively: Adenosyl cobinamide + GTP <=> Adenosyl cobinamide phosphate + GDP (R06558, EC 2.7.1.156). Catalysed by adenosylcobinamide kinase / adenosylcobinamide-phosphate guanylyltransferase: KSP35_12320.
Alternative to steps 3-4: Adenosyl cobyrinate hexaamide => Adenosyl cobinamide phosphate. Adenosyl cobyrinate hexaamide + D-1-Aminopropan-2-ol O-phosphate + ATP <=> Adenosyl cobinamide phosphate + ADP + Orthophosphate (R06529, EC 6.3.1.10). Catalysed by adenosylcobinamide-phosphate synthase: KSP35_12330.
Step 5: Adenosyl cobinamide phosphate => Adenosine-GDP-cobinamide. Adenosyl cobinamide phosphate + GTP <=> Adenosine-GDP-cobinamide + Diphosphate (R05222, EC 2.7.7.62). Catalysed by adenosylcobinamide kinase / adenosylcobinamide-phosphate guanylyltransferase: KSP35_12320.
Step 6: New starting compound: Dimethylbenzimidazole => N1-(5-Phospho-alpha-D-ribosyl)-5,6-dimethylbenzimidazole. Nicotinate D-ribonucleotide + Dimethylbenzimidazole <=> Nicotinate + N1-(5-Phospho-alpha-D-ribosyl)-5,6-dimethylbenzimidazole + H+ (R04148, EC 2.4.2.21). Catalysed by nicotinate-nucleotide--dimethylbenzimidazole phosphoribosyltransferase: KSP35_09825, cobT (KSP35_12345).
Step 7: N1-(5-Phospho-alpha-D-ribosyl)-5,6-dimethylbenzimidazole => alpha-Ribazole. N1-(5-Phospho-alpha-D-ribosyl)-5,6-dimethylbenzimidazole + H2O <=> alpha-Ribazole + Orthophosphate (R04594, EC 3.1.3.73). Catalysed by ribonuclease H / adenosylcobalamin/alpha-ribazole phosphatase: KSP35_11820.
Step 8: Adenosine-GDP-cobinamide + alpha-Ribazole => Cobamide coenzyme. Cobamide coenzyme + GMP <=> Adenosine-GDP-cobinamide + alpha-Ribazole (R05223, EC 2.7.8.26). Catalysed by adenosylcobinamide-GDP ribazoletransferase: KSP35_12325.

[Heme biosynthesis, bacteria, glutamyl-tRNA => coproporphyrin III => heme (module M00926, complete in this genome)]
Step 1: L-Glutamyl-tRNA(Glu) => (S)-4-Amino-5-oxopentanoate. L-Glutamyl-tRNA(Glu) + NADPH + H+ <=> (S)-4-Amino-5-oxopentanoate + tRNA(Glu) + NADP+ (R04109, EC 1.2.1.70). Catalysed by glutamyl-tRNA reductase: hemA (KSP35_17535).
Step 2: (S)-4-Amino-5-oxopentanoate => 5-Aminolevulinate. 5-Aminolevulinate <=> (S)-4-Amino-5-oxopentanoate (R02272, EC 5.4.3.8). Catalysed by glutamate-1-semialdehyde 2,1-aminomutase: KSP35_11225, hemL (KSP35_17595).
Step 3: 5-Aminolevulinate => Porphobilinogen. 2 5-Aminolevulinate <=> Porphobilinogen + 2 H2O (R00036, EC 4.2.1.24). Catalysed by porphobilinogen synthase: hemB (KSP35_17590).
Step 4: Porphobilinogen => Hydroxymethylbilane. 4 Porphobilinogen + H2O <=> Hydroxymethylbilane + 4 Ammonia (R00084, EC 2.5.1.61). Catalysed by hydroxymethylbilane synthase: KSP35_17545.
Step 5: Hydroxymethylbilane => Uroporphyrinogen III. Hydroxymethylbilane <=> Uroporphyrinogen III + H2O (R03165, EC 4.2.1.75). Catalysed by uroporphyrinogen III methyltransferase / synthase: cobA (KSP35_17555).
Step 6: Uroporphyrinogen III => Coproporphyrinogen III. Uroporphyrinogen III <=> Coproporphyrinogen III + 4 CO2 (R03197, EC 4.1.1.37). Catalysed by uroporphyrinogen decarboxylase: hemE (KSP35_11690).
Step 7: Coproporphyrinogen III => Coproporphyrin III. Coproporphyrinogen III + 3 Oxygen <=> Coproporphyrin III + 3 Hydrogen peroxide (R04178, EC 1.3.3.15). Catalysed by protoporphyrinogen/coproporphyrinogen III oxidase: hemG (KSP35_11700).
Step 8: Coproporphyrin III => Fe-coproporphyrin III. Fe-coproporphyrin III + 2 H+ <=> Coproporphyrin III + Fe2+ (R11329, EC 4.99.1.9). Catalysed by protoporphyrin/coproporphyrin ferrochelatase: hemH (KSP35_11695).
Step 9: Fe-coproporphyrin III => Heme. Fe-coproporphyrin III + 2 Hydrogen peroxide <=> Heme + 2 CO2 + 4 H2O (R11522, EC 1.3.98.5). Catalysed by hydrogen peroxide-dependent heme synthase: KSP35_12025.

[Siroheme biosynthesis, glutamyl-tRNA => siroheme (module M00846, complete in this genome)]
Step 1: L-Glutamyl-tRNA(Glu) => (S)-4-Amino-5-oxopentanoate. Reaction R04109 (hemA), as in step 1 of module M00926.
Step 2: (S)-4-Amino-5-oxopentanoate => 5-Aminolevulinate. Reaction R02272 (KSP35_11225, hemL), as in step 2 of module M00926.
Step 3: 5-Aminolevulinate => Porphobilinogen. Reaction R00036 (hemB), as in step 3 of module M00926.
Step 4: Porphobilinogen => Hydroxymethylbilane. Reaction R00084 (KSP35_17545), as in step 4 of module M00926.
Step 5: Hydroxymethylbilane => Uroporphyrinogen III. Reaction R03165 (cobA), as in step 5 of module M00926.
Step 6: Uroporphyrinogen III => Precorrin 2. 2 S-Adenosyl-L-methionine + Uroporphyrinogen III <=> 2 S-Adenosyl-L-homocysteine + Precorrin 2 (R03194, EC 2.1.1.107). Catalysed by uroporphyrin-III C-methyltransferase: KSP35_12240, KSP35_12260; uroporphyrinogen III methyltransferase / synthase: cobA.
Step 7: Precorrin 2 => Sirohydrochlorin. Precorrin 2 + NAD+ <=> Sirohydrochlorin + NADH + H+ (R03947, EC 1.3.1.76). Catalysed by precorrin-2 dehydrogenase: KSP35_17530.
Step 8: Sirohydrochlorin => Siroheme. Siroheme + 2 H+ <=> Fe2+ + Sirohydrochlorin (R02864, EC 4.99.1.4). Catalysed by sirohydrochlorin ferrochelatase: KSP35_15125.

[Pyrimidine ribonucleotide biosynthesis, UMP => UDP/UTP,CDP/CTP (module M00052, complete in this genome)]
Step 1: UMP <=> UDP. ATP + UMP <=> ADP + UDP (R00158, EC 2.7.4.22). Catalysed by uridylate kinase: pyrH (KSP35_07380).
Step 2: UDP <=> UTP. ATP + UDP <=> ADP + UTP (R00156, EC 2.7.4.6). Catalysed by nucleoside-diphosphate kinase: ndk (KSP35_08025).
Step 3: UTP => CTP. ATP + UTP + Ammonia <=> ADP + Orthophosphate + CTP (R00571, EC 6.3.4.2). Catalysed by CTP synthase: KSP35_04195. Alternatively: ATP + UTP + L-Glutamine + H2O <=> ADP + Orthophosphate + CTP + L-Glutamate (R00573, EC 6.3.4.2). Catalysed by CTP synthase: KSP35_04195.
Step 4: CTP <=> CDP. ATP + CDP <=> ADP + CTP (R00570, EC 2.7.4.6). Catalysed by nucleoside-diphosphate kinase: ndk.

[NAD biosynthesis, aspartate => quinolinate => NAD (module M00115, complete in this genome)]
Step 1: L-Aspartate => Iminoaspartate. L-Aspartate + Oxygen <=> Iminoaspartate + Hydrogen peroxide (R00481, EC 1.4.3.16). Catalysed by L-aspartate oxidase: nadB (KSP35_12705).
Step 2: Iminoaspartate => Quinolinate. Quinolinate + 2 H2O + Orthophosphate <=> Iminoaspartate + Glycerone phosphate (R04292, EC 2.5.1.72). Catalysed by quinolinate synthase: nadA (KSP35_02355).
Step 3: Quinolinate => Nicotinate D-ribonucleotide. Nicotinate D-ribonucleotide + Diphosphate + CO2 <=> Quinolinate + 5-Phospho-alpha-D-ribose 1-diphosphate (R03348, EC 2.4.2.19). Catalysed by nicotinate-nucleotide pyrophosphorylase (carboxylating): KSP35_12695.
Step 4: Nicotinate D-ribonucleotide => Deamino-NAD+. ATP + Nicotinate D-ribonucleotide <=> Diphosphate + Deamino-NAD+ (R03005, EC 2.7.7.18). Catalysed by nicotinate-nucleotide adenylyltransferase: nadD (KSP35_07800), KSP35_11585.
Step 5: Deamino-NAD+ => NAD+. ATP + Deamino-NAD+ + L-Glutamine + H2O <=> AMP + Diphosphate + NAD+ + L-Glutamate (R00257, EC 6.3.5.1). Catalysed by NAD+ synthase (glutamine-hydrolysing): KSP35_17225.

[Pantothenate biosynthesis, valine/L-aspartate => pantothenate (module M00119, complete in this genome)]
Step 1: L-Valine <=> 3-Methyl-2-oxobutanoic acid. L-Valine + 2-Oxoglutarate <=> 3-Methyl-2-oxobutanoic acid + L-Glutamate (R01214, EC 2.6.1.42). Catalysed by branched-chain amino acid aminotransferase: KSP35_00800, KSP35_09970.
Step 2: 3-Methyl-2-oxobutanoic acid => 2-Dehydropantoate. 5,10-Methylenetetrahydrofolate + 3-Methyl-2-oxobutanoic acid + H2O <=> Tetrahydrofolate + 2-Dehydropantoate (R01226, EC 2.1.2.11). Catalysed by 3-methyl-2-oxobutanoate hydroxymethyltransferase: panB (KSP35_15900).
Step 3: 2-Dehydropantoate => (R)-Pantoate. (R)-Pantoate + NADP+ <=> 2-Dehydropantoate + NADPH + H+ (R02472, EC 1.1.1.169). Catalysed by 2-dehydropantoate 2-reductase: KSP35_23120.
Step 4: New starting compound: L-Aspartate => beta-Alanine. L-Aspartate <=> beta-Alanine + CO2 (R00489, EC 4.1.1.11). Catalysed by aspartate 1-decarboxylase: KSP35_12710.
Step 5: (R)-Pantoate + beta-Alanine => Pantothenate. ATP + (R)-Pantoate + beta-Alanine <=> AMP + Diphosphate + Pantothenate (R02473, EC 6.3.2.1). Catalysed by pantoate--beta-alanine ligase: panC (KSP35_12715).

[Coenzyme A biosynthesis, pantothenate => CoA (module M00120, complete in this genome)]
Step 1: Pantothenate => D-4'-Phosphopantothenate. ATP + Pantothenate <=> ADP + D-4'-Phosphopantothenate (R03018, EC 2.7.1.33). Catalysed by type I pantothenate kinase: coaA (KSP35_23415); type III pantothenate kinase: KSP35_12685.
Step 2: D-4'-Phosphopantothenate => (R)-4'-Phosphopantothenoyl-L-cysteine. CTP + D-4'-Phosphopantothenate + L-Cysteine <=> CMP + Diphosphate + (R)-4'-Phosphopantothenoyl-L-cysteine (R04231, EC 6.3.2.5). Catalysed by phosphopantothenoylcysteine decarboxylase / phosphopantothenate---cysteine ligase: coaBC (KSP35_03395).
Step 3: (R)-4'-Phosphopantothenoyl-L-cysteine => Pantetheine 4'-phosphate. (R)-4'-Phosphopantothenoyl-L-cysteine <=> Pantetheine 4'-phosphate + CO2 (R03269, EC 4.1.1.36). Catalysed by phosphopantothenoylcysteine decarboxylase / phosphopantothenate---cysteine ligase: coaBC.
Step 4: Pantetheine 4'-phosphate => Dephospho-CoA. ATP + Pantetheine 4'-phosphate <=> Diphosphate + Dephospho-CoA (R03035, EC 2.7.7.3). Catalysed by pantetheine-phosphate adenylyltransferase: coaD (KSP35_07605).
Step 5: Dephospho-CoA => CoA. ATP + Dephospho-CoA <=> ADP + CoA (R00130, EC 2.7.1.24). Catalysed by dephospho-CoA kinase: coaE (KSP35_02270).

[Biotin biosynthesis, pimeloyl-ACP/CoA => biotin (module M00123, complete in this genome)]
Step 1: Pimeloyl-[acyl-carrier protein] => 8-Amino-7-oxononanoate. Pimeloyl-[acyl-carrier protein] + L-Alanine <=> 8-Amino-7-oxononanoate + Acyl-carrier protein + CO2 (R10124, EC 2.3.1.47). Catalysed by 8-amino-7-oxononanoate synthase: KSP35_19390.
Step 2: New starting compound: Pimeloyl-CoA => 8-Amino-7-oxononanoate. Pimeloyl-CoA + L-Alanine <=> 8-Amino-7-oxononanoate + CoA + CO2 (R03210, EC 2.3.1.47). Catalysed by 8-amino-7-oxononanoate synthase: KSP35_19390.
Step 3: 8-Amino-7-oxononanoate => 7,8-Diaminononanoate. S-Adenosyl-L-methionine + 8-Amino-7-oxononanoate <=> S-Adenosyl-4-methylthio-2-oxobutanoate + 7,8-Diaminononanoate (R03231, EC 2.6.1.62). Catalysed by adenosylmethionine---8-amino-7-oxononanoate aminotransferase: bioA (KSP35_19395).
Step 4: 7,8-Diaminononanoate => Dethiobiotin. ATP + 7,8-Diaminononanoate + CO2 <=> ADP + Orthophosphate + Dethiobiotin (R03182, EC 6.3.3.3). Catalysed by dethiobiotin synthetase: KSP35_19385.
Step 5: Dethiobiotin => Biotin. Dethiobiotin + Sulfur donor + 2 S-Adenosyl-L-methionine + 2 e- + 2 H+ <=> Biotin + 2 L-Methionine + 2 5'-Deoxyadenosine (R01078, EC 2.8.1.6). Catalysed by biotin synthase: bioB (KSP35_09005).

[Molybdenum cofactor biosynthesis, GTP => molybdenum cofactor (module M00880, complete in this genome)]
Step 1: GTP => (8S)-3',8-Cyclo-7,8-dihydroguanosine 5'-triphosphate. GTP + S-Adenosyl-L-methionine + Reduced acceptor <=> (8S)-3',8-Cyclo-7,8-dihydroguanosine 5'-triphosphate + 5'-Deoxyadenosine + L-Methionine + Acceptor (R09394, EC 4.1.99.22). Catalysed by GTP 3',8-cyclase: moaA (KSP35_11000).
Step 2: (8S)-3',8-Cyclo-7,8-dihydroguanosine 5'-triphosphate => Precursor Z. (8S)-3',8-Cyclo-7,8-dihydroguanosine 5'-triphosphate + H2O <=> Precursor Z + Diphosphate (R11372, EC 4.6.1.17). Catalysed by cyclic pyranopterin monophosphate synthase: moaC (KSP35_10995).
Step 3: Precursor Z => Molybdopterin. Precursor Z + 2 Thiocarboxy-[sulfur-carrier protein] <=> Molybdopterin + 2 Sulfur-carrier protein (R09395, EC 2.8.1.12). Catalysed by molybdopterin synthase catalytic subunit: KSP35_19345.
Step 4: Molybdopterin => Adenylated molybdopterin. ATP + Molybdopterin <=> Diphosphate + Adenylated molybdopterin (R09726, EC 2.7.7.75). Catalysed by molybdopterin adenylyltransferase: KSP35_03430.
Step 5: Adenylated molybdopterin => Molybdoenzyme molybdenum cofactor. Adenylated molybdopterin + Molybdate <=> Molybdoenzyme molybdenum cofactor + AMP + H2O (R09735, EC 2.10.1.1). Catalysed by molybdopterin molybdotransferase: KSP35_11005.

[Adenine ribonucleotide biosynthesis, IMP => ADP,ATP (module M00049, complete in this genome)]
Step 1: IMP => N6-(1,2-Dicarboxyethyl)-AMP. GTP + IMP + L-Aspartate <=> GDP + Orthophosphate + N6-(1,2-Dicarboxyethyl)-AMP (R01135, EC 6.3.4.4). Catalysed by adenylosuccinate synthase: KSP35_16375.
Step 2: N6-(1,2-Dicarboxyethyl)-AMP => AMP. N6-(1,2-Dicarboxyethyl)-AMP <=> Fumarate + AMP (R01083, EC 4.3.2.2). Catalysed by adenylosuccinate lyase: purB (KSP35_16395).
Step 3: AMP => ADP. ATP + AMP <=> 2 ADP (R00127, EC 2.7.4.3). Catalysed by adenylate kinase: KSP35_18615.
Step 4: ADP => ATP. ATP + NDP <=> ADP + Nucleoside triphosphate (R00331, EC 2.7.4.6). Catalysed by nucleoside-diphosphate kinase: ndk.

[Cobalamin biosynthesis, anaerobic, uroporphyrinogen III => sirohydrochlorin => cobyrinate a,c-diamide (module M00924, partly present)]
Step 1: Uroporphyrinogen III => Precorrin 2. Reaction R03194 (KSP35_12240, KSP35_12260, cobA), as in step 6 of module M00846.
Step 2: Precorrin 2 => Sirohydrochlorin. Reaction R03947 (KSP35_17530), as in step 7 of module M00846.
Step 3: Sirohydrochlorin => Cobalt-sirohydrochlorin. Sirohydrochlorin + Cobalt ion <=> Cobalt-sirohydrochlorin + 2 H+ (R05807, EC 4.99.1.3). Catalysed by sirohydrochlorin cobaltochelatase: KSP35_12225.
Step 4: Cobalt-sirohydrochlorin => Cobalt-factor III. Cobalt-sirohydrochlorin + S-Adenosyl-L-methionine <=> Cobalt-factor III + S-Adenosyl-L-homocysteine (R05808, EC 2.1.1.151). Catalysed by precorrin-2/cobalt-factor-2 C20-methyltransferase: cobI (KSP35_12270).
Step 5: Cobalt-factor III => Cobalt-precorrin 4. S-Adenosyl-L-methionine + Cobalt-factor III + Reduced acceptor <=> S-Adenosyl-L-homocysteine + Cobalt-precorrin 4 + Acceptor (R11580, EC 2.1.1.272). Catalysed by cobalt-precorrin 5A hydrolase / cobalt-factor III methyltransferase / precorrin-3B C17-methyltransferase: cbiT (KSP35_12250).
Step 6: Cobalt-precorrin 4 => Cobalt-precorrin 5A. Cobalt-precorrin 4 + S-Adenosyl-L-methionine <=> Cobalt-precorrin 5A + S-Adenosyl-L-homocysteine (R05810, EC 2.1.1.271). Catalysed by precorrin-4/cobalt-precorrin-4 C11-methyltransferase: cobM (KSP35_12265).
Step 7: Cobalt-precorrin 5A => Cobalt-precorrin 5B. Cobalt-precorrin 5A + H2O <=> Cobalt-precorrin 5B + Acetaldehyde (R07772, EC 3.7.1.12). Catalysed by cobalt-precorrin 5A hydrolase / cobalt-factor III methyltransferase / precorrin-3B C17-methyltransferase: cbiT.
Step 8: Cobalt-precorrin 5B => Cobalt-precorrin 6. Reaction R07773. No gene is listed for this step.
Step 9: Cobalt-precorrin 6 => Cobalt-dihydro-precorrin 6. Cobalt-precorrin 6 + NADH + H+ <=> Cobalt-dihydro-precorrin 6 + NAD+ (R05812, EC 1.3.1.106). Catalysed by precorrin-6A/cobalt-precorrin-6A reductase: KSP35_16075.
Step 10: Cobalt-dihydro-precorrin 6 => Cobalt-precorrin 7. Cobalt-dihydro-precorrin 6 + S-Adenosyl-L-methionine <=> Cobalt-precorrin 7 + S-Adenosyl-L-homocysteine + CO2 (R07774, EC 2.1.1.196). Catalysed by precorrin-6B C5,15-methyltransferase / cobalt-precorrin-6B C5,C15-methyltransferase: cbiE (KSP35_12255).
Step 11: Cobalt-precorrin 7 => Cobalt-precorrin 8. Cobalt-precorrin 7 + S-Adenosyl-L-methionine <=> Cobalt-precorrin 8 + S-Adenosyl-L-homocysteine (R07775, EC 2.1.1.289). Catalysed by precorrin-6B C5,15-methyltransferase / cobalt-precorrin-6B C5,C15-methyltransferase: cbiE.
Step 12: Cobalt-precorrin 8 <=> Cobyrinate (R05814, EC 5.4.99.60). Catalysed by precorrin-8X/cobalt-precorrin-8 methylmutase: KSP35_12245.
Step 13: Cobyrinate => Cob(II)yrinate a,c diamide. Cobyrinate + 2 L-Glutamine + 2 ATP + 2 H2O <=> Cob(II)yrinate a,c diamide + 2 L-Glutamate + 2 ADP + 2 Orthophosphate (R05815, EC 6.3.5.11). Catalysed by cobyrinic acid a,c-diamide synthase: KSP35_12300.

[Cobalamin biosynthesis, aerobic, uroporphyrinogen III => precorrin 2 => cobyrinate a,c-diamide (module M00925, partly present)]
Step 1: Uroporphyrinogen III => Precorrin 2. Reaction R03194 (KSP35_12240, KSP35_12260, cobA), as in step 6 of module M00846.
Step 2: Precorrin 2 => Precorrin 3A. S-Adenosyl-L-methionine + Precorrin 2 <=> S-Adenosyl-L-homocysteine + Precorrin 3A + H+ (R03948, EC 2.1.1.130). Catalysed by precorrin-2/cobalt-factor-2 C20-methyltransferase: cobI.
Step 3: Precorrin 3A => Precorrin 3B. Reaction R05217. No gene is listed for this step.
Step 4: Precorrin 3B => Precorrin 4. S-Adenosyl-L-methionine + Precorrin 3B <=> S-Adenosyl-L-homocysteine + Precorrin 4 (R05180, EC 2.1.1.131). Catalysed by cobalt-precorrin 5A hydrolase / cobalt-factor III methyltransferase / precorrin-3B C17-methyltransferase: cbiT.
Step 5: Precorrin 4 => Precorrin 5. S-Adenosyl-L-methionine + Precorrin 4 <=> S-Adenosyl-L-homocysteine + Precorrin 5 (R05181, EC 2.1.1.133). Catalysed by precorrin-4/cobalt-precorrin-4 C11-methyltransferase: cobM.
Step 6: Precorrin 5 => Precorrin 6X. Precorrin 6X + Acetate + S-Adenosyl-L-homocysteine <=> Precorrin 5 + S-Adenosyl-L-methionine + H2O (R05219, EC 2.1.1.152). Catalysed by precorrin-6A synthase: cobF (KSP35_16070).
Step 7: Precorrin 6X => Precorrin 6Y. Precorrin 6Y + NADP+ <=> Precorrin 6X + NADPH + H+ (R05150, EC 1.3.1.54). Catalysed by precorrin-6A/cobalt-precorrin-6A reductase: KSP35_16075.
Step 8: Precorrin 6Y => Precorrin 8X. 2 S-Adenosyl-L-methionine + Precorrin 6Y <=> 2 S-Adenosyl-L-homocysteine + Precorrin 8X + CO2 (R05149, EC 2.1.1.132). Catalysed by precorrin-6B C5,15-methyltransferase / cobalt-precorrin-6B C5,C15-methyltransferase: cbiE.
Step 9: Precorrin 8X <=> Hydrogenobyrinate (R05177, EC 5.4.99.61). Catalysed by precorrin-8X/cobalt-precorrin-8 methylmutase: KSP35_12245.
Step 10: Hydrogenobyrinate => Hydrogenobyrinate a,c diamide. Hydrogenobyrinate + 2 L-Glutamine + 2 ATP + 2 H2O <=> Hydrogenobyrinate a,c diamide + 2 Orthophosphate + 2 L-Glutamate + 2 ADP (R05224, EC 6.3.5.9). Catalysed by cobyrinic acid a,c-diamide synthase: KSP35_12300.
Step 11: Hydrogenobyrinate a,c diamide => Cob(II)yrinate a,c diamide. Hydrogenobyrinate a,c diamide + Cobalt ion + ATP + H2O <=> Cob(II)yrinate a,c diamide + Orthophosphate + ADP + H+ (R05227, EC 6.6.1.2). Catalysed by cobaltochelatase CobN: KSP35_12295.

[Heme biosynthesis, plants and bacteria, glutamate => heme (module M00121, partly present)]
Step 1: L-Glutamate => L-Glutamyl-tRNA(Glu). tRNA(Glu) + L-Glutamate + ATP <=> L-Glutamyl-tRNA(Glu) + Diphosphate + AMP (R05578, EC 6.1.1.17). Catalysed by glutamyl-tRNA synthetase: gltX (KSP35_09915), gluQRS (KSP35_15135).
Step 2: L-Glutamyl-tRNA(Glu) => (S)-4-Amino-5-oxopentanoate. Reaction R04109 (hemA), as in step 1 of module M00926.
Step 3: (S)-4-Amino-5-oxopentanoate => 5-Aminolevulinate. Reaction R02272 (KSP35_11225, hemL), as in step 2 of module M00926.
Step 4: 5-Aminolevulinate => Porphobilinogen. Reaction R00036 (hemB), as in step 3 of module M00926.
Step 5: Porphobilinogen => Hydroxymethylbilane. Reaction R00084 (KSP35_17545), as in step 4 of module M00926.
